Cardiolipin Biosynthesis CL(12:0/13:0/i-21:0/22:0) (PW266086)

Organism: Mus musculus
Category: Metabolic
Propagated by homology from PW191594

Summary:
Cardiolipin (CL) is an important component of the inner mitochondrial membrane where it constitutes about 20% of the total lipid composition. It is essential for the optimal function of numerous enzymes that are involved in mitochondrial energy metabolism (Wikipedia). Cardiolipin biosynthesis occurs mainly in the mitochondria, but there also exists an alternative synthesis route for CDP-diacylglycerol that takes place in the endoplasmic reticulum. This second route may supplement this pathway. All membrane-localized enzymes are coloured dark green in the image. First, dihydroxyacetone phosphate (or glycerone phosphate) from glycolysis is used by the cytosolic enzyme glycerol-3-phosphate dehydrogenase [NAD(+)] to synthesize sn-glycerol 3-phosphate. Second, the mitochondrial outer membrane enzyme glycerol-3-phosphate acyltransferase esterifies an acyl-group to the sn-1 position of sn-glycerol 3-phosphate to form 1-acyl-sn-glycerol 3-phosphate (lysophosphatidic acid or LPA). Third, the enzyme 1-acyl-sn-glycerol-3-phosphate acyltransferase converts LPA into phosphatidic acid (PA or 1,2-diacyl-sn-glycerol 3-phosphate) by esterifying an acyl-group to the sn-2 position of the glycerol backbone. PA is then transferred to the inner mitochondrial membrane to continue cardiolipin synthesis. Fourth, magnesium-dependent phosphatidate cytidylyltransferase catalyzes the conversion of PA into CDP-diacylglycerol. Fifth, CDP-diacylglycerol--glycerol-3-phosphate 3-phosphatidyltransferase synthesizes phosphatidylglycerophosphate (PGP). Sixth, phosphatidylglycerophosphatase and protein-tyrosine phosphatase dephosphorylates PGP to form phosphatidylglycerol (PG). Last, cardiolipin synthase catalyzes the synthesis of cardiolipin by transferring a phosphatidyl group from a second CDP-diacylglycerol to PG. It requires a divalent metal cation cofactor.

Reactions among these elements:
1. Dihydroxyacetone phosphate + NADH => Glycerol 3-phosphate + NAD; catalysed by Glycerol-3-phosphate dehydrogenase [NAD(+)], cytoplasmic (Gpd1)
2. Lauroyl-CoA + Glycerol 3-phosphate => Coenzyme A + LysoPA(12:0/0:0); catalysed by Glycerol-3-phosphate acyltransferase (Gpam), glycerol-3-phosphate acyltransferase

Proteins:
Glycerol-3-phosphate dehydrogenase [NAD(+)], cytoplasmic (Gpd1, P13707); Glycerol-3-phosphate dehydrogenase [NAD(+)], cytoplasmic (Gpd1, Q5DTS5); 1-Acyl-sn-glycerol-3-phosphate acyltransferase epsilon (Agpat5, Q9D1E8); 1-acyl-sn-glycerol-3-phosphate acyltransferase epsilon (Agpat5, Q8CGN6); Phosphatidate cytidylyltransferase 2 (Cds2, Q99L43); Phosphatidate cytidylyltransferase 2 (Cds2, Q6NSU1); CDP-diacylglycerol--glycerol-3-phosphate 3-phosphatidyltransferase, mitochondrial (Pgs1, Q8BHF7); CDP-diacylglycerol--glycerol-3-phosphate 3-phosphatidyltransferase, mitochondrial (Pgs1, Q8R4R7); Phosphatidylglycerophosphatase and protein-tyrosine phosphatase 1 (Ptpmt1, Q66GT5); Phosphatidylglycerophosphatase and protein-tyrosine phosphatase 1 (Ptpmt1, Q9D622); Glycerol-3-phosphate acyltransferase

Genes in the diagram:
Gpam

Metabolites:
Coenzyme A; Cytidine monophosphate; Cytidine triphosphate; Dihydroxyacetone phosphate; Glycerol 3-phosphate; Hydrogen Ion; Lauroyl-CoA; LysoPA(12:0/0:0); NAD; NADH; PG(16:0/16:0); Phosphate; Pyrophosphate; Tridecanoyl-CoA; Water